13568_2018_635_MOESM2_ESM (zoey-rw/soil_microbe_GEMs): Amino sugar and nucleotide sugar metabolism
Organism: an organism or community that the file does not name
12 reactions and 5 genes.
The model file names no subsystems; reactions are grouped by the subsystem or pathway that their identifiers have in BiGG, VMH, KEGG or MetaCyc, so a group may be only a fragment of its pathway.

reaction | equation | compartment | EC | gene rule | PMID
D-glucosamine-6-phosphate aminohydrolase (ketol isomerizing) | H2O + D-Glucosamine phosphate => NH3 + D-fructose-6-phosphate | cytoplasm | 3.5.99.6 | - | -
phosphoenolpyruvate:N-acetyl-D-mannosamine C-(1-carboxyvinyl)transferase (phosphate-hydrolysing, 2-carboxy-2-oxoethyl-forming) | H2O + N-Acetyl-D-mannosamine + Phosphoenolpyruvate => Phosphate + Neu5Ac | cytoplasm | 2.5.1.56 | Nmar_0131 | -
acetyl-CoA:D-glucosamine-6-phosphate N-acetyltransferase | Acetyl-CoA + D-Glucosamine phosphate => CoA + N-Acetyl-D-glucosamine 6-phosphate | cytoplasm | 2.3.1.4 | Nmar_0540 | -
L-Asparagine:tRNA(Asn) ligase (AMP-forming) | N-Acetyl-D-glucosamine 6-phosphate <=> N-Acetylmannosamine 6-phosphate | cytoplasm | 5.1.3.9 | - | -
phosphoenolpyruvate:N-acetyl-D-mannosamine-6-phosphate C-(1-carboxyvinyl)transferase (phosphate-hydrolysing, 2-carboxy-2-oxoethyl-forming) | H2O + N-Acetylmannosamine 6-phosphate + Phosphoenolpyruvate => Phosphate + N-Acetylneuraminate 9-phosphate | cytoplasm | 2.5.1.56, 2.5.1.57 | Nmar_0131 | -
N-Acetylneuraminate 9-phosphate phosphohydrolase | H2O + N-Acetylneuraminate 9-phosphate => Phosphate + Neu5Ac | cytoplasm | 3.1.3.29 | - | -
N-Acetyl-D-glucosamine 1-phosphate 1,6-phosphomutase | N-Acetyl-D-glucosamine 6-phosphate <=> N-Acetyl-D-glucosamine1-phosphate | cytoplasm | 5.4.2.3 | - | -
UDP-N-acetylglucosamine diphosphorylase | UTP + N-Acetyl-D-glucosamine1-phosphate => PPi + UDP-N-acetylglucosamine | cytoplasm | 2.7.7.23 | - | -
Phosphoenolpyruvate:UDP-N-acetyl-D-glucosamine 1-carboxyvinyl-transferase | Phosphoenolpyruvate + UDP-N-acetylglucosamine => Phosphate + UDP-N-acetylglucosamine enolpyruvate | cytoplasm | 2.5.1.7 | Nmar_0078 or Nmar_0858 | -
D-Glucosamine 1-phosphate 1,6-phosphomutase | D-Glucosamine phosphate => D-Glucosamine1-phosphate | cytoplasm | 5.4.2.10 | Nmar_0224 | -
glucosamine-1-phosphate N-acetyltransferase | Acetyl-CoA + D-Glucosamine1-phosphate => CoA + N-Acetyl-D-glucosamine1-phosphate | cytoplasm | 2.3.1.157 | - | -
UTP:1-Phospho-alpha-D-galacturonate uridylyltransferase | PPi + UDPgalacturonate => UTP + D-Galacturonate 1-phosphate | cytoplasm | 2.7.7.- | - | -

Genes: Nmar_0131, Nmar_0540, Nmar_0224, Nmar_0078, Nmar_0858